Path2Models BMID000000142667: Carbon fixation pathways in prokaryotes
Organism: Belliella baltica (strain DSM 15883 / CIP 108006 / LMG 21964 / BA134)
25 reactions and 43 genes.
The model assigns no subsystems; reactions are grouped by the KEGG pathway of their KEGG reaction, so a group may be only a fragment of its pathway. Arrows are two-way because the pipeline did not curate directions.

1. Succinate:CoA ligase (ADP-forming), EC 6.2.1.4, 6.2.1.5
   ADP + phosphate + succinyl-CoA(5-) <-> CoA + succinate(2-) + ATP  (intracellular)
   Genes: Belba_0015 or Belba_2465

2. Succinate:(acceptor) oxidoreductase, EC 1.3.5.1, 1.3.99.1
   H(+) + succinate(2-) + FAD <-> H(+) + FADH2 + fumarate(2-)  (intracellular)
   Genes: Belba_1888 or Belba_1889 or Belba_1890

3. (S)-malate hydro-lyase (fumarate-forming), EC 4.2.1.2
   H2O + fumarate(2-) <-> (S)-malate  (intracellular)
   Genes: Belba_0933

4. (S)-malate:NAD+ oxidoreductase, EC 1.1.1.299, 1.1.1.37, 1.1.1.38
   H(+) + NADH(2-) + oxaloacetate <-> NAD(+) + (S)-malate  (intracellular)
   Genes: Belba_0394

5. succinyl-CoA:malate CoA-transferase, EC 2.8.3.-
   succinyl-CoA(5-) + (S)-malate <-> (S)-malyl-CoA + succinate(2-)  (intracellular)
   Genes: Belba_0015 or Belba_2465

6. (S)-3-Hydroxybutanoyl-CoA:NAD+ oxidoreductase, EC 1.1.1.157, 1.1.1.211, 1.1.1.35
   H(+) + NADH(2-) + acetoacetyl-CoA(4-) <-> (S)-3-hydroxybutanoyl-CoA(4-) + NAD(+)  (intracellular)
   Genes: Belba_1013 or Belba_2930 or Belba_3013

7. (S)-3-Hydroxybutanoyl-CoA hydro-lyase, EC 4.2.1.-, 4.2.1.116, 4.2.1.17, 4.2.1.55
   H2O + crotonoyl-CoA(4-) <-> (S)-3-hydroxybutanoyl-CoA(4-)  (intracellular)
   Genes: Belba_0103

8. 5-methyltetrahydrofolate:NAD+ oxidoreductase, EC 1.5.1.20
   H(+) + NADH(2-) + (6R)-5,10-methylenetetrahydrofolate <-> 5-methyltetrahydrofolate(2-) + NAD(+)  (intracellular)
   Genes: Belba_3538

9. isocitrate hydro-lyase (cis-aconitate-forming), EC 4.2.1.3
   H2O + cis-aconitate(3-) <-> isocitrate(3-)  (intracellular)
   Genes: Belba_2357 or Belba_2406

10. Isocitrate:NADP+ oxidoreductase (decarboxylating), EC 1.1.1.42
   CO(2) + 2-oxoglutarate + NADPH <-> NADP(+) + isocitrate(3-)  (intracellular)
   Genes: Belba_0102 or Belba_3853

11. 5,10-methylenetetrahydrofolate:NADP+ oxidoreductase, EC 1.5.1.5
   (6R)-5,10-methylenetetrahydrofolate + NADP(+) <-> (6R)-5,10-methenyltetrahydrofolate + NADPH  (intracellular)
   Genes: Belba_3700

12. 5,10-Methenyltetrahydrofolate 5-hydrolase (decyclizing), EC 3.5.4.9, 6.3.4.3
   H2O + (6R)-5,10-methenyltetrahydrofolate <-> H(+) + 10-formyltetrahydrofolate(2-)  (intracellular)
   Genes: Belba_3700

13. Formate:tetrahydrofolate ligase (ADP-forming), EC 3.5.4.9, 6.3.4.3
   ATP + formate + (6S)-5,6,7,8-tetrahydrofolate <-> 10-formyltetrahydrofolate(2-) + ADP + phosphate  (intracellular)
   Genes: Belba_3479 or Belba_0328 or Belba_0329

14. citrate hydro-lyase (cis-aconitate-forming), EC 4.2.1.3, 4.2.1.4
   H2O + cis-aconitate(3-) <-> citrate  (intracellular)
   Genes: Belba_2357 or Belba_2406

15. acetyl-CoA:oxaloacetate C-acetyltransferase [(pro-S)-carboxymethyl-forming, ADP-phosphorylating], EC 2.3.3.8, 4.1.3.6
   CoA + citrate + ATP <-> acetyl-CoA(4-) + oxaloacetate + ADP + phosphate  (intracellular)
   Genes: Belba_3492

16. Acetate:CoA ligase (AMP-forming), EC 6.2.1.1
   diphosphate(3-) + AMP + acetyl-CoA(4-) <-> CoA + acetate + ATP  (intracellular)
   Genes: Belba_1210

17. Acetyl-CoA:acetyl-CoA C-acetyltransferase, EC 2.3.1.16, 2.3.1.9
   CoA + acetoacetyl-CoA(4-) <-> 2 acetyl-CoA(4-)  (intracellular)
   Genes: Belba_3205

18. Acetyl-CoA:carbon-dioxide ligase (ADP-forming), EC 6.4.1.2
   H(+) + malonyl-CoA(5-) + ADP + phosphate <-> acetyl-CoA(4-) + ATP + bicarbonate  (intracellular)
   Genes: Belba_0557 or Belba_2430 or Belba_2431 or Belba_3321

19. Propanoyl-CoA:carbon-dioxide ligase (ADP-forming), EC 6.4.1.3
   H(+) + (S)-methylmalonyl-CoA(5-) + ADP + phosphate <-> ATP + bicarbonate + propionyl-CoA(4-)  (intracellular)
   Genes: Belba_1793

20. pyruvate:ferredoxin 2-oxidoreductase (CoA-acetylating), EC 1.2.7.-, 1.2.7.1
   H(+) + CO(2) + reduced ferredoxin + acetyl-CoA(4-) <-> CoA + oxidized ferredoxin + pyruvate  (intracellular)
   Genes: Belba_0058 or Belba_1154 or Belba_1343 or Belba_1843 or Belba_2265

21. 2-oxoglutarate:ferredoxin oxidoreductase (decarboxylating), EC 1.2.7.3
   2 H(+) + CO(2) + 2 reduced ferredoxin + succinyl-CoA(5-) <-> CoA + 2 oxidized ferredoxin + 2-oxoglutarate  (intracellular)
   Genes: Belba_1340 or Belba_1341 or Belba_1343 or Belba_1843 or Belba_3555

22. ATP:pyruvate,water phosphotransferase, EC 2.7.9.2
   H2O + pyruvate + ATP <-> 2 H(+) + AMP + phosphoenolpyruvate + phosphate  (intracellular)
   Genes: Belba_3382

23. phosphate:oxaloacetate carboxy-lyase (adding phosphate;phosphoenolpyruvate-forming), EC 4.1.1.31
   H(+) + oxaloacetate + phosphate <-> CO(2) + H2O + phosphoenolpyruvate  (intracellular)
   Genes: Belba_3098 or Belba_2455

24. (R)-Methylmalonyl-CoA CoA-carbonylmutase, EC 5.4.99.2
   succinyl-CoA(5-) <-> (R)-methylmalonyl-CoA(5-)  (intracellular)
   Genes: Belba_3560 or Belba_3877 or Belba_3878

25. Methylmalonyl-CoA epimerase, EC 5.1.99.1
   (R)-methylmalonyl-CoA(5-) <-> (S)-methylmalonyl-CoA(5-)  (intracellular)
   Genes: Belba_2024

Genes: Belba_1210, Belba_0015, Belba_2465, Belba_0933, Belba_2357, Belba_2406, Belba_0394, Belba_1013, Belba_2930, Belba_3013, Belba_3205, Belba_3560, Belba_3877, Belba_3878, Belba_2024, Belba_1793, Belba_0102, Belba_3853, Belba_3098, Belba_2455, Belba_0557, Belba_2430, Belba_2431, Belba_3321, Belba_1888, Belba_1889, Belba_1890, Belba_3538, Belba_3700, Belba_3479, Belba_0328, Belba_0329, Belba_0058, Belba_1154, Belba_1343, Belba_1843, Belba_2265, Belba_3492, Belba_3382, Belba_1340, Belba_1341, Belba_3555, Belba_0103